C4 photosynthetic carbon assimilation cycle, PEPCK type in Phaeodactylum tricornutum
Subsystem of 16bestgem Phaeodactylum tricornutum, a genome-scale metabolic model of Phaeodactylum tricornutum. It holds 10 reactions and 29 genes.

1. L-Alanine:2-oxoglutarate aminotransferase
   2-oxoglutarate + L-alanine ⇌ L-glutamate + pyruvate  (cytosol)
   Genes: (PHATRDRAFT_bd475 and PHATRDRAFT_34010) or (PHATRDRAFT_34010) or (PHATRDRAFT_bd475)

2. aspartate transaminase
   L-aspartate + 2-oxoglutarate ⇌ oxaloacetate + L-glutamate  (cytosol)
   Genes: (PHATRDRAFT_bd870) or (PHATRDRAFT_23059) or (PHATRDRAFT_23871) or (PHATRDRAFT_3267 and PHATRDRAFT_43288) or (PHATRDRAFT_23871 and PHATRDRAFT_23059) or (PHATRDRAFT_22909) or (PHATR_10418) or (PHATRDRAFT_43315)

3. aspartate transaminase
   2-oxoglutarate + L-aspartate ⇌ oxaloacetate + L-glutamate  (cytosol)
   Genes: (PHATRDRAFT_23059) or (PHATRDRAFT_22909) or (PHATRDRAFT_bd870) or (PHATRDRAFT_23871 and PHATRDRAFT_23059) or (PHATR_10418) or (PHATRDRAFT_43315) or (PHATRDRAFT_23871)

4. L-Alanine:2-oxoglutarate aminotransferase
   2-oxoglutarate + L-alanine ⇌ L-glutamate + pyruvate  (cytosol)
   Genes: (PHATRDRAFT_bd475 and PHATRDRAFT_34010) or (PHATRDRAFT_34010) or (PHATRDRAFT_bd475)

5. ATP:pyruvate,orthophosphate phosphotransferase
   pyruvate + phosphate + ATP ⇌ H+ + phosphoenolpyruvate + AMP + diphosphate  (cytosol)
   Genes: PHATRDRAFT_21988

6. PEP carboxylase
   phosphoenolpyruvate + hydrogencarbonate → phosphate + oxaloacetate  (cytosol)
   Genes: (PHATRDRAFT_19647) or (PHATRDRAFT_27976 and PHATRDRAFT_51136) or (PHATRDRAFT_51136) or (PHATRDRAFT_27976)

7. (S)-Malate:NADP+ oxidoreductase
   (S)-malate + NADP+ ⇌ H+ + NADPH + oxaloacetate  (cytosol)
   Genes: PHATRDRAFT_51297

8. phosphoenolpyruvate carboxykinase
   oxaloacetate + ATP ⇌ CO2 + phosphoenolpyruvate + ADP  (cytosol)
   Genes: PHATRDRAFT_55018

9. (S)-Malate:NADP+ oxidoreductase(oxaloacetate-decarboxylating)
   (S)-malate + NADP+ → pyruvate + CO2 + NADPH  (cytosol)
   Genes: (PHATRDRAFT_51970) or (PHATRDRAFT_56501) or (PHATRDRAFT_24514) or (PHATRDRAFT_23168)

10. Carbonic acid hydro-lyase
   hydrogencarbonate + H+ ⇌ CO2 + H2O  (cytosol)
   Genes: (PHATRDRAFT_42406 and PHATRDRAFT_45443) or (PHATRDRAFT_55029) or (PHATRDRAFT_35304) or (PHATRDRAFT_35370) or (PHATRDRAFT_44526 and PHATRDRAFT_54251) or (PHATRDRAFT_47887) or (PHATR_36906)